YL45 (AGStecher/OMM12-Resource): 3-methylbutanol biosynthesis (engineered)
Organism: Turicimonas muris
8 reactions and 7 genes.

1. (2R,3S)-3-methylmalate:NAD+ oxidoreductase (rxn00735_c0), EC 1.1.1.85
   NAD + D-erythro-3-Methylmalate → CO2 + NADH + 2-Oxobutyrate  (cytosol)
   Genes: QQQ96736_1

2. Glycerol:NAD+ oxidoreductase (rxn00763_c0), EC 1.1.1.21, 1.1.1.139
   NAD + Glycerol ⇌ H+ + NADH + D-Glyceraldehyde  (cytosol)
   Genes: QQQ97131_1

3. acetyl-CoA:3-methyl-2-oxobutanoate C-acetyltransferase (thioester-hydrolysing, carboxymethyl-forming) (rxn00902_c0), EC 2.3.3.13, 4.1.3.12
   H2O + Acetyl-CoA + 3-Methyl-2-oxobutanoate → H+ + CoA + 2-Isopropylmalate  (cytosol)
   Genes: QQQ96797_1

4. 2-Isopropylmalate hydro-lyase (rxn02789_c0), EC 4.2.1.33
   2-Isopropylmalate ⇌ H2O + 2-Isopropylmaleate  (cytosol)
   Genes: (QQQ95924_1 or QQQ96734_1) and (QQQ95925_1 or QQQ96735_1)

5. 3-Isopropylmalate hydro-lyase (rxn02811_c0), EC 4.2.1.33
   3-Isopropylmalate ⇌ H2O + 2-Isopropylmaleate  (cytosol)
   Genes: (QQQ95924_1 or QQQ96734_1) and (QQQ95925_1 or QQQ96735_1)

6. 3-isopropylmalate dehydratase (rxn12193_c0), EC 4.2.1.33
   2-Isopropylmalate ⇌ 3-Isopropylmalate  (cytosol)
   Genes: (QQQ95924_1 or QQQ96734_1) and (QQQ95925_1 or QQQ96735_1)

7. 3-Isopropylmalate:NAD+ oxidoreductase (rxn03062_c0), EC 1.1.1.85
   NAD + 3-Isopropylmalate ⇌ H+ + NADH + 2-isopropyl-3-oxosuccinate  (cytosol)
   Genes: QQQ96736_1

8. 3-isopropylmalate dehydrogenase (rxn11245_c0), EC 1.1.1.85
   NAD + 3-Isopropylmalate → CO2 + NADH + 4MOP  (cytosol)
   Genes: QQQ96736_1

Genes: QQQ96736_1, QQQ97131_1, QQQ96797_1, QQQ95924_1, QQQ96734_1, QQQ95925_1, QQQ96735_1